One subsystem of EMBL GEMs Photobacterium damselae subsp damselae KC Na 1, a genome-scale metabolic model of Photobacterium damselae subsp damselae KC Na 1: 3 reactions and 1 gene.
The model file names no subsystems; reactions are grouped by the subsystem or pathway that their identifiers have in BiGG, VMH, KEGG or MetaCyc, so a group may be only a fragment of its pathway.

- H2O + Mannotetraose -> D-Mannose + Mannotriose (beta-1,4) in the cytosol. Mannase, encoded by WP_086368267.1.
- H2O + Mannotriose (beta-1,4) -> D-Mannose + Mannobiose (beta-1,4) in the cytosol. Mannase, encoded by WP_086368267.1.
- H2O + Mannobiose (beta-1,4) -> 2 D-Mannose in the cytosol. Mannase, encoded by WP_086368267.1.

Subsystem: Mannan Metabolism